Organism: Bos taurus
Category: Metabolite Pathway / Metabolic
Propagated by homology from SMP0015315

## Summary
Phosphatidylethanolamines (PE) are a class of phospholipids that incorporate a phosphoric acid headgroup into a diacylglycerol backbone. They are the second most abundant phospholipid in eukaryotic cell membranes, and contrary to phosphatidylcholine, it is concentrated with phosphatidylserine in the cell membrane's inner leaflet. In the visualization, all enzymes that are dark green in colour are membrane-localized. The first pathway synthesizes phosphatidylethanolamine from ethanolamine via the Kennedy pathway. First, the cytosol-localized enzyme choline/ethanolamine kinase catalyzes the conversion of choline into phosphocholine. Second, choline-phosphate cytidylyltransferase, localized to the endoplasmic reticulum membrane, catalyzes the conversion of phosphocholine to CDP-choline. Last, choline/ethanolaminephosphotransferase catalyzes phosphatidylcholine biosynthesis from CDP-choline. It requires either magnesium or manganese ions as cofactors. Phosphatidylethanolamine is also synthesized from phosphatidylserine at the mitochondrial inner membrane by phosphatidylserine decarboxylase. Phosphatidylserine, itself, is synthesized using a base-exchange reaction with phosphatidylcholine. This reaction is catalyzed by phosphatidylserine synthase which is located in the endoplasmic reticulum membrane.

## Proteins
Phosphatidylserine decarboxylase proenzyme, mitochondrial (PISD, Q58DH2); Ethanolamine-phosphate cytidylyltransferase (PCYT2, Q5EA75); Choline kinase alpha (CHKA, F1MI39); Phosphatidylserine synthase 1 (PTDSS1, Q2KHY9); Ethanolaminephosphotransferase 1 (SELENOI, Q17QM4)

## Metabolites
Adenosine diphosphate; Adenosine triphosphate; CDP-Ethanolamine; Carbon dioxide; Choline; Cytidine monophosphate; Cytidine triphosphate; DG(18:2(9Z,12Z)/24:1(15Z)/0:0); Ethanolamine; Hydrogen Ion; L-Serine; O-Phosphoethanolamine; PC(18:2(9Z,12Z)/24:1(15Z)); PE(18:2(9Z,12Z)/24:1(15Z)); PS(18:2(9Z,12Z)/24:1(15Z)); Pyrophosphate

## Reactions
1. L-Serine + PC(18:2(9Z,12Z)/24:1(15Z)) => Choline + PS(18:2(9Z,12Z)/24:1(15Z)); catalysed by Phosphatidylserine synthase 1 (PTDSS1); EC 2.7.8.-
2. Transport: PS(18:2(9Z,12Z)/24:1(15Z)) [Endoplasmic Reticulum Membrane] => PS(18:2(9Z,12Z)/24:1(15Z)) [Mitochondrial Inner Membrane]
3. PS(18:2(9Z,12Z)/24:1(15Z)) => Carbon dioxide + PE(18:2(9Z,12Z)/24:1(15Z)); catalysed by Phosphatidylserine decarboxylase proenzyme, mitochondrial (PISD)
4. Transport: PE(18:2(9Z,12Z)/24:1(15Z)) [Endoplasmic Reticulum Membrane] => PE(18:2(9Z,12Z)/24:1(15Z)) [Mitochondrial Inner Membrane]
5. Ethanolamine + Adenosine triphosphate => Adenosine diphosphate + Hydrogen Ion + O-Phosphoethanolamine; catalysed by Choline kinase alpha (CHKA); EC 2.7.1.82
6. Cytidine triphosphate + O-Phosphoethanolamine => CDP-Ethanolamine + Pyrophosphate; catalysed by Ethanolamine-phosphate cytidylyltransferase (PCYT2); EC 2.7.7.14
7. CDP-Ethanolamine + DG(18:2(9Z,12Z)/24:1(15Z)/0:0) => Cytidine monophosphate + PE(18:2(9Z,12Z)/24:1(15Z)); catalysed by Ethanolaminephosphotransferase 1 (SELENOI)

## Linked pathways
Phosphatidylcholine Biosynthesis via PC(18:2(9Z,12Z)/24:1(15Z))

## References
PMID 19393038, PMID 16305752, PMID 6859873

Pathway: Phosphatidylethanolamine Biosynthesis PE(18:2(9Z,12Z)/24:1(15Z)) (SMP0082459, PW083477)